# Phospholipid Biosynthesis CL(19:0cycw7/15:0cycw5/17:0cycw7/17:0cycw7) (SMP0650156)

Organism: Pseudomonas aeruginosa
Category: Metabolite Pathway / Metabolic
Propagated by homology from SMP0001318

## Description
Phospholipids are membrane components in E. coli. The major phospholipids of E. coli are phosphatidylethanolamine, phosphatidylglycerol, and cardiolipin. All phospholipids contain sn-glycerol-3-phosphate esterified with fatty acids at the sn-1 and sn-2 positions. The reaction starts from a glycerone phosphate (dihydroxyacetone phosphate) produced in glycolysis. The glycerone phosphate is transformed into an sn-glycerol 3-phosphate (glycerol 3 phosphate) by NADPH-driven glycerol-3-phosphate dehydrogenase. sn-Glycerol 3-phosphate is transformed to a 1-acyl-sn-glycerol 3-phosphate (lysophosphatidic acid). This can be achieved by an sn-glycerol-3-phosphate acyltransferase that interacts either with a long-chain acyl-CoA or with an acyl-[acp]. The 1-acyl-sn-glycerol 3-phosphate is transformed into a 1,2-diacyl-sn-glycerol 3-phosphate (phosphatidic acid) through a 1-acylglycerol-3-phosphate O-acyltransferase. This compound is then converted into a CPD-diacylglycerol through a CTP phosphatidate cytididyltransferase. CPD-diacylglycerol can be transformed either into an L-1-phosphatidylserine or an L-1-phosphatidylglycerol-phosphate through a phosphatidylserine synthase or a phosphatidylglycerophosphate synthase, respectively. The L-1-phosphatidylserine transforms into L-1-phosphatidylethanolamine through a phosphatidylserine decarboxylase. On the other hand, L-1-phosphatidylglycerol-phosphate gets transformed into an L-1-phosphatidyl-glycerol through a phosphatidylglycerophosphatase. These 2 products combine to produce a cardiolipin and an ethanolamine. The L-1 phosphatidyl-glycerol can also interact with cardiolipin synthase resulting in a glycerol and a cardiolipin.